AGORA2 Cutibacterium acnes HL056PA1: Galactose metabolism
Organism: Cutibacterium acnes HL056PA1
8 reactions and 13 genes.

reaction | equation | compartment | EC | gene rule | PMID
DDPGALA: 2-dehydro-3-deoxy-6-phosphogalactonate aldolase | 2-Dehydro-3-deoxy-D-galactonate 6-phosphate <=> Glyceraldehyde 3-phosphate + Pyruvate | cytosol | 4.1.2.21 | HMPREF9617_RS08535 or WP_002517487.1 | -
KLGH: 3-Ketolactose galactohydrolase | 3-Ketolactose + H2O <=> 3-Keto-beta-D-galactose + beta D-glucose | cytosol | - | HMPREF9617_RS09930 or WP_002516535.1 | -
LACZ: b-galactosidase | H2O + Lactose => D-Galactose + D-glucose | cytosol | 3.2.1.23 | (HMPREF9617_RS09930 or WP_002516535.1) or (WP_002516535.1 or HMPREF9617_RS09930) | -
GALK: Galactokinase | ATP + D-Galactose => ADP + D-galactopyranose 1-phosphate + H+ | cytosol | 2.7.1.6 | WP_002519720.1 or HMPREF9617_RS04115 or WP_002515823.1 or HMPREF9617_RS07255 | -
UGLT: UDPglucose-Hexose-1-Phosphate Uridylyltransferase | D-galactopyranose 1-phosphate + UDPglucose <=> D-Glucose 1-phosphate + UDP-D-galactose(2-) | cytosol | 2.7.7.12 | - | -
GALU: UTP-Glucose-1-Phosphate Uridylyltransferase | D-Glucose 1-phosphate + H+ + UTP <=> Diphosphate + UDPglucose | cytosol | 2.7.7.9 | WP_002516708.1 or HMPREF9617_RS09515 | -
UDPG4E: UDPglucose 4-Epimerase | UDPglucose <=> UDP-D-galactose(2-) | cytosol | 5.1.3.2 | HMPREF9617_RS01430 | -
LHAH: 1,4-Lactone hydroxyacylhydrolase | 1,4-Lactone + H2O <=> 4-Hydroxyacid + H+ | cytosol | - | WP_002520081.1 or WP_002534223.1 | -

Genes: HMPREF9617_RS08535, WP_002517487.1, WP_002519720.1, HMPREF9617_RS04115, WP_002515823.1, HMPREF9617_RS07255, WP_002516708.1, HMPREF9617_RS09515, HMPREF9617_RS09930, WP_002516535.1, WP_002520081.1, WP_002534223.1, HMPREF9617_RS01430